One subsystem of iZM4_478 (cnapy-org/CNApy-projects), a genome-scale metabolic model of Zymomonas mobilis subsp. mobilis ZM4 = ATCC 31821: 6 reactions and 6 genes.
The model file names no subsystems; reactions are grouped by the subsystem or pathway that their identifiers have in BiGG, VMH, KEGG or MetaCyc, so a group may be only a fragment of its pathway.

- L-Alanine <=> D-Alanine in the cytoplasm. alanine racemase (EC 5.1.1.1), encoded by ZMO1592.
- 2-Oxoglutarate + L-Alanine <=> L-Glutamate + Pyruvate in the cytoplasm. L-alanine transaminase (EC 2.6.1.2), encoded by ZMO1727.
- 2-Oxoglutarate + L-Aspartate <=> L-Glutamate + Oxaloacetate in the cytoplasm. aspartate transaminase (EC 2.6.1.1), encoded by ZMO0342.
- L-Asparagine + H2O => L-Aspartate + Ammonium in the periplasm. L-asparaginase (EC 3.5.1.1), encoded by ZMO1683.
- L-Aspartate + ATP + Ammonium => AMP + L-Asparagine + H+ + Diphosphate in the cytoplasm. asparagine synthetase (EC 6.3.1.1), no gene assigned.
- L-Aspartate <=> D-aspartate in the cytoplasm. aspartate racemase (EC 5.1.1.13), encoded by ZMO0371 or ZMO1158.

Subsystem: Alanine and Aspartate Metabolism